Triacylglycerol Degradation TG(18:1(11Z)/22:1(13Z)/20:1(13Z)) (SMP0013041, PW013905)

Organism: Arabidopsis thaliana
Category: Metabolite Pathway / Metabolic

Summary
In higher plants, the primary seed storage reserve is triacylglycerol rather than carbohydrates. Thus, triacylglycerol degradation is an important pathway from which plants obtain energy for growth. First, triacylglycerol lipase, an enzyme localized to the oil body (storage vacuole) membrane, catalyzes the conversion of a triglyceride into a 1,2-diglyceride. Second, the predicted enzyme diglyceride lipase (coloured orange in the image) is theorized to catalyze the conversion of a 1,2-diglyceride iinto a 2-acylglycerol. Third, a 2-acylglycerol is spontaneously converted into a 1-monoglyceride. Fourth, acylhydrolase catalyzes the conversion of a 1-monoglyceride into glycerol. Fifth, glycerol kinase catalyzes the conversion of glycerol into glycerol 3-phosphate. Sixth, glycerol-3-phosphate dehydrogenase (coloured dark green in the image), localized to the mitochondrial inner membrane, catalyzes the conversion of glycerol 3-phosphate into glycerone phosphate.

Proteins
glycerol kinase (NHO1, Q9M8L4); acylhydrolase (DSEL, O49523); glycerol 3-phosphate transporter (?, Z0Z000); glycerol-3-phosphate dehydrogenase (SDP6, Q9SS48); diglyceride lipase (?, Z0Z000); triacylglycerol lipase (SDP1, Q9LZA6)

Metabolites
Adenosine diphosphate; Adenosine triphosphate; DG(18:1(11Z)/22:1(13Z)/0:0); Erucic acid; Glycerol; Glycerol 3-phosphate; Glycerone phosphate; Hydrogen Ion; MG(0:0/22:1(13Z)/0:0); MG(22:1(13Z)/0:0/0:0); Paullinic acid; TG(18:1(11Z)/22:1(13Z)/20:1(13Z)); Water; an electron-transfer quinone; cis-Vaccenic acid; electron-transfer quinol

Reactions
1. Water + TG(18:1(11Z)/22:1(13Z)/20:1(13Z)) => Hydrogen Ion + DG(18:1(11Z)/22:1(13Z)/0:0) + Paullinic acid; enzyme: triacylglycerol lipase (SDP1); EC 3.1.1.3
2. Water + DG(18:1(11Z)/22:1(13Z)/0:0) => MG(0:0/22:1(13Z)/0:0) + Hydrogen Ion + cis-Vaccenic acid; enzyme: diglyceride lipase (?); EC 3.1.1.34/3.1.1.79
3. MG(0:0/22:1(13Z)/0:0) => MG(22:1(13Z)/0:0/0:0); spontaneous
4. Water + MG(22:1(13Z)/0:0/0:0) => Glycerol + Hydrogen Ion + Erucic acid; enzyme: acylhydrolase (DSEL); EC 3.1.1.23
5. Glycerol + Adenosine triphosphate <=> Adenosine diphosphate + Hydrogen Ion + Glycerol 3-phosphate; enzyme: glycerol kinase (NHO1); EC 2.7.1.30
6. Transport: Glycerol 3-phosphate [Cytosol] => Glycerol 3-phosphate [Mitochondrial Inner Membrane]; transporter: glycerol 3-phosphate transporter (?)
7. Glycerol 3-phosphate + an electron-transfer quinone => Glycerone phosphate + electron-transfer quinol; enzyme: glycerol-3-phosphate dehydrogenase (SDP6); EC 1.1.5.3

Linked pathways
diacylglycerol and triacylglycerol biosynthesis via TG(18:1(11Z)/22:1(13Z)/20:1(13Z))

References
PMID 22303259, PMID 21477884, PMID 14756771, PMID 12586344, PMID 11130712, PMID 27862469, PMID 11130713